Cardiolipin Biosynthesis CL(8:0/i-13:0/18:0/i-19:0) (SMP0377954)

Organism: Homo sapiens
Category: Metabolite Pathway / Metabolic

Summary:
Cardiolipin (CL) is an important component of the inner mitochondrial membrane where it constitutes about 20% of the total lipid composition. It is essential for the optimal function of numerous enzymes that are involved in mitochondrial energy metabolism (Wikipedia). Cardiolipin biosynthesis occurs mainly in the mitochondria, but there also exists an alternative synthesis route for CDP-diacylglycerol that takes place in the endoplasmic reticulum. This second route may supplement this pathway. All membrane-localized enzymes are coloured dark green in the image. First, dihydroxyacetone phosphate (or glycerone phosphate) from glycolysis is used by the cytosolic enzyme glycerol-3-phosphate dehydrogenase [NAD(+)] to synthesize sn-glycerol 3-phosphate. Second, the mitochondrial outer membrane enzyme glycerol-3-phosphate acyltransferase esterifies an acyl-group to the sn-1 position of sn-glycerol 3-phosphate to form 1-acyl-sn-glycerol 3-phosphate (lysophosphatidic acid or LPA). Third, the enzyme 1-acyl-sn-glycerol-3-phosphate acyltransferase converts LPA into phosphatidic acid (PA or 1,2-diacyl-sn-glycerol 3-phosphate) by esterifying an acyl-group to the sn-2 position of the glycerol backbone. PA is then transferred to the inner mitochondrial membrane to continue cardiolipin synthesis. Fourth, magnesium-dependent phosphatidate cytidylyltransferase catalyzes the conversion of PA into CDP-diacylglycerol. Fifth, CDP-diacylglycerol--glycerol-3-phosphate 3-phosphatidyltransferase synthesizes phosphatidylglycerophosphate (PGP). Sixth, phosphatidylglycerophosphatase and protein-tyrosine phosphatase dephosphorylates PGP to form phosphatidylglycerol (PG). Last, cardiolipin synthase catalyzes the synthesis of cardiolipin by transferring a phosphatidyl group from a second CDP-diacylglycerol to PG. It requires a divalent metal cation cofactor.

Reactions among these elements:
1. Dihydroxyacetone phosphate + NADH => Glycerol 3-phosphate + NAD; catalysed by Glycerol-3-phosphate dehydrogenase [NAD(+)], cytoplasmic (GPD1)
2. Octanoyl-CoA + Glycerol 3-phosphate => Coenzyme A + LysoPA(8:0/0:0); catalysed by Glycerol-3-phosphate acyltransferase (GPAM)
3. LysoPA(8:0/0:0) + Isotridecanoyl-CoA => Coenzyme A + PA(8:0/i-13:0); catalysed by 1-Acyl-sn-glycerol-3-phosphate acyltransferase epsilon

Proteins:
Glycerol-3-phosphate dehydrogenase [NAD(+)], cytoplasmic (GPD1, P21695); 1-Acyl-sn-glycerol-3-phosphate acyltransferase epsilon (AGPAT5, Q9NUQ2); Phosphatidate cytidylyltransferase 2 (CDS2, O95674); CDP-diacylglycerol--glycerol-3-phosphate 3-phosphatidyltransferase, mitochondrial (PGS1, Q32NB8); Phosphatidylglycerophosphatase and protein-tyrosine phosphatase 1 (PTPMT1, Q8WUK0); Cardiolipin synthase (CRLS1, Q9UJA2); Glycerol-3-phosphate acyltransferase

Genes in the diagram:
GPAM

Metabolites:
Coenzyme A; Cytidine monophosphate; Cytidine triphosphate; Dihydroxyacetone phosphate; Glycerol 3-phosphate; Hydrogen Ion; Isotridecanoyl-CoA; LysoPA(8:0/0:0); NAD; NADH; Octanoyl-CoA; PA(8:0/i-13:0); PG(16:0/16:0); Phosphate; Pyrophosphate; Water

References:
PMID 16678169, PMID 21173190, PMID 22409430, PMID 16460752, PMID 24549054, PMID 7772607, PMID 14702039, PMID 17974005